# Biosynthesis of cofactors - Shewanella dokdonensis
KEGG pathway sdk01240
Organism: Shewanella dokdonensis (Prokaryotes > Bacteria > other Gammaproteobacteria > Shewanella)
Genes are placed on KEGG's reference pathway by orthology. The organism may not use every step.
Class: Pathway map

[Ubiquinone biosynthesis, prokaryotes, chorismate (+ polyprenyl-PP) => ubiquinol (module M00117, complete in this genome)]
1) Chorismate <=> 4-Hydroxybenzoate. 4-Hydroxybenzoate + Pyruvate <=> Chorismate (R01302, EC 4.1.3.40). Catalysed by chorismate lyase: KHX94_09550.
2) 4-Hydroxybenzoate + all-trans-Polyprenyl diphosphate => 4-Hydroxy-3-polyprenylbenzoate. all-trans-Polyprenyl diphosphate + 4-Hydroxybenzoate <=> 4-Hydroxy-3-polyprenylbenzoate + Diphosphate (R05000, EC 2.5.1.39). Catalysed by 4-hydroxybenzoate polyprenyltransferase: ubiA (KHX94_06565).
3) 4-Hydroxy-3-polyprenylbenzoate => 2-Polyprenylphenol. 2-Polyprenylphenol + CO2 <=> 4-Hydroxy-3-polyprenylbenzoate (R04985, EC 4.1.1.98). Catalysed by 4-hydroxy-3-polyprenylbenzoate decarboxylase: ubiD (KHX94_11310); flavin prenyltransferase: KHX94_05075.
4) 2-Polyprenylphenol => 2-Polyprenyl-6-hydroxyphenol. 2-Polyprenylphenol + NADPH + H+ + Oxygen <=> 2-Polyprenyl-6-hydroxyphenol + NADP+ + H2O (R08768, EC 1.14.13.240). Catalysed by 2-polyprenylphenol 6-hydroxylase: KHX94_13920.
5) 2-Polyprenyl-6-hydroxyphenol => 2-Polyprenyl-6-methoxyphenol. 2-Polyprenyl-6-hydroxyphenol + S-Adenosyl-L-methionine <=> 2-Polyprenyl-6-methoxyphenol + S-Adenosyl-L-homocysteine (R08769, EC 2.1.1.222). Catalysed by 2-polyprenyl-6-hydroxyphenyl methylase / 3-demethylubiquinone-9 3-methyltransferase: ubiG (KHX94_18210).
6) 2-Polyprenyl-6-methoxyphenol => 2-Methoxy-6-all-trans-polyprenyl-1,4-benzoquinol. 2-Polyprenyl-6-methoxyphenol + Oxygen <=> 2-Methoxy-6-all-trans-polyprenyl-1,4-benzoquinol + H2O (R12658, EC 1.14.13.-). Catalysed by 2-octaprenyl-6-methoxyphenol hydroxylase: ubiH (KHX94_13915).
7) 2-Methoxy-6-all-trans-polyprenyl-1,4-benzoquinol => 5-Methoxy-2-methyl-3-(all-trans-polyprenyl)benzene-1,4-diol. S-Adenosyl-L-methionine + 2-Methoxy-6-all-trans-polyprenyl-1,4-benzoquinol <=> S-Adenosyl-L-homocysteine + 5-Methoxy-2-methyl-3-(all-trans-polyprenyl)benzene-1,4-diol (R09737, EC 2.1.1.201). Catalysed by demethylmenaquinone methyltransferase / 2-methoxy-6-polyprenyl-1,4-benzoquinol methylase: ubiE (KHX94_10745).
8) 5-Methoxy-2-methyl-3-(all-trans-polyprenyl)benzene-1,4-diol => 3-Demethylubiquinol. 5-Methoxy-2-methyl-3-(all-trans-polyprenyl)benzene-1,4-diol + Reduced acceptor + Oxygen <=> 3-Demethylubiquinol + Acceptor + H2O (R12067, EC 1.14.99.60). Catalysed by 3-demethoxyubiquinol 3-hydroxylase: KHX94_14700.
9) 3-Demethylubiquinol => Ubiquinol. S-Adenosyl-L-methionine + 3-Demethylubiquinol <=> S-Adenosyl-L-homocysteine + Ubiquinol (R12657, EC 2.1.1.64). Catalysed by 2-polyprenyl-6-hydroxyphenyl methylase / 3-demethylubiquinone-9 3-methyltransferase: ubiG.

[Ubiquinone biosynthesis, O2-independent, prokaryotes, chorismate (+ polyprenyl-PP) => ubiquinol (module M00989, complete in this genome)]
1) Chorismate <=> 4-Hydroxybenzoate. Reaction R01302 (KHX94_09550), as in step 1 of module M00117.
2) 4-Hydroxybenzoate + all-trans-Polyprenyl diphosphate => 4-Hydroxy-3-polyprenylbenzoate. Reaction R05000 (ubiA), as in step 2 of module M00117.
3) 4-Hydroxy-3-polyprenylbenzoate => 2-Polyprenylphenol. Reaction R04985 (ubiD, KHX94_05075), as in step 3 of module M00117.
4) 2-Polyprenylphenol => 2-Polyprenyl-6-hydroxyphenol. 2-Polyprenylphenol + Prephenate + Acceptor <=> 2-Polyprenyl-6-hydroxyphenol + Phenylpyruvate + CO2 + Reduced acceptor (R13439, EC 1.97.1.15). Catalysed by 2-(all-trans-polyprenyl)phenol 6-hydroxylase (prephenate) UbiU: KHX94_15335; 2-(all-trans-polyprenyl)phenol 6-hydroxylase (prephenate) UbiV: KHX94_15330.
5) 2-Polyprenyl-6-hydroxyphenol => 2-Polyprenyl-6-methoxyphenol. Reaction R08769 (ubiG), as in step 5 of module M00117.
6) 2-Polyprenyl-6-methoxyphenol => 2-Methoxy-6-all-trans-polyprenyl-1,4-benzoquinol. 2-Polyprenyl-6-methoxyphenol + Prephenate + Acceptor <=> 2-Methoxy-6-all-trans-polyprenyl-1,4-benzoquinol + Phenylpyruvate + CO2 + Reduced acceptor (R13440, EC 1.97.1.15). Catalysed by 2-(all-trans-polyprenyl)phenol 6-hydroxylase (prephenate) UbiU: KHX94_15335; 2-(all-trans-polyprenyl)phenol 6-hydroxylase (prephenate) UbiV: KHX94_15330.
7) 2-Methoxy-6-all-trans-polyprenyl-1,4-benzoquinol => 5-Methoxy-2-methyl-3-(all-trans-polyprenyl)benzene-1,4-diol. Reaction R09737 (ubiE), as in step 7 of module M00117.
8) 5-Methoxy-2-methyl-3-(all-trans-polyprenyl)benzene-1,4-diol => 3-Demethylubiquinol. 5-Methoxy-2-methyl-3-(all-trans-polyprenyl)benzene-1,4-diol + Prephenate + Acceptor <=> 3-Demethylubiquinol + Phenylpyruvate + CO2 + Reduced acceptor (R13441, EC 1.97.1.15). Catalysed by 2-(all-trans-polyprenyl)phenol 6-hydroxylase (prephenate) UbiU: KHX94_15335; 2-(all-trans-polyprenyl)phenol 6-hydroxylase (prephenate) UbiV: KHX94_15330.
9) 3-Demethylubiquinol => Ubiquinol. Reaction R12657 (ubiG), as in step 9 of module M00117.

[Pyrimidine ribonucleotide biosynthesis, UMP => UDP/UTP,CDP/CTP (module M00052, complete in this genome)]
1) UMP <=> UDP. ATP + UMP <=> ADP + UDP (R00158, EC 2.7.4.22). Catalysed by uridylate kinase: pyrH (KHX94_15455).
2) UDP <=> UTP. ATP + UDP <=> ADP + UTP (R00156, EC 2.7.4.6). Catalysed by nucleoside-diphosphate kinase: ndk (KHX94_02045).
3) UTP => CTP. ATP + UTP + Ammonia <=> ADP + Orthophosphate + CTP (R00571, EC 6.3.4.2). Catalysed by CTP synthase: KHX94_15735. Alternatively: ATP + UTP + L-Glutamine + H2O <=> ADP + Orthophosphate + CTP + L-Glutamate (R00573, EC 6.3.4.2). Catalysed by CTP synthase: KHX94_15735.
4) CTP <=> CDP. ATP + CDP <=> ADP + CTP (R00570, EC 2.7.4.6). Catalysed by nucleoside-diphosphate kinase: ndk.

[C1-unit interconversion, prokaryotes (module M00140, complete in this genome)]
1) Tetrahydrofolate => 5,10-Methylenetetrahydrofolate. 5,10-Methylenetetrahydrofolate + Glycine + H2O <=> Tetrahydrofolate + L-Serine (R00945, EC 2.1.2.1). Catalysed by glycine hydroxymethyltransferase: KHX94_03755.
2) 5,10-Methylenetetrahydrofolate <=> 5,10-Methenyltetrahydrofolate. 5,10-Methylenetetrahydrofolate + NADP+ <=> 5,10-Methenyltetrahydrofolate + NADPH (R01220, EC 1.5.1.5). Catalysed by methylenetetrahydrofolate dehydrogenase (NADP+) / methenyltetrahydrofolate cyclohydrolase: folD (KHX94_16640).
3) 5,10-Methenyltetrahydrofolate <=> 10-Formyltetrahydrofolate. 5,10-Methenyltetrahydrofolate + H2O <=> 10-Formyltetrahydrofolate + H+ (R01655, EC 3.5.4.9). Catalysed by methylenetetrahydrofolate dehydrogenase (NADP+) / methenyltetrahydrofolate cyclohydrolase: folD.
4) 10-Formyltetrahydrofolate => Tetrahydrofolate. Tetrahydrofolate + Formate + ATP <=> ADP + Orthophosphate + 10-Formyltetrahydrofolate (R00943, EC 6.3.4.3). Catalysed by formate--tetrahydrofolate ligase: KHX94_06380.

[Lipoic acid biosynthesis, plants and bacteria, octanoyl-ACP => dihydrolipoyl-E2/H (module M00881, complete in this genome)]
1) Octanoyl-[acp] => [Lipoyl-carrier protein E2]-N6-octanoyl-L-lysine. Octanoyl-[acp] + Lipoyl-carrier protein E2 <=> [Lipoyl-carrier protein E2]-N6-octanoyl-L-lysine + Acyl-carrier protein (R12427, EC 2.3.1.181). Catalysed by lipoyl(octanoyl) transferase: lipB (KHX94_14365).
2) [Lipoyl-carrier protein E2]-N6-octanoyl-L-lysine => Enzyme N6-(dihydrolipoyl)lysine. [Lipoyl-carrier protein E2]-N6-octanoyl-L-lysine + [Fe-S] cluster scaffold protein carrying a [4Fe-4S]2+ cluster + 2 S-Adenosyl-L-methionine + 2 Reduced [2Fe-2S] ferredoxin + 8 H+ <=> Enzyme N6-(dihydrolipoyl)lysine + [Fe-S] cluster scaffold protein + 2 Hydrogen sulfide + 4 Fe2+ + 2 L-Methionine + 2 5'-Deoxyadenosine + 2 Oxidized [2Fe-2S] ferredoxin (R12423, EC 2.8.1.8). Catalysed by lipoyl synthase: lipA (KHX94_14360).
3) From the substrate of step 1: Octanoyl-[acp] => [Glycine cleavage system H]-N6-octanoyl-L-lysine. Octanoyl-[acp] + Glycine cleavage system H <=> [Glycine cleavage system H]-N6-octanoyl-L-lysine + Acyl-carrier protein (R12428, EC 2.3.1.181). Catalysed by lipoyl(octanoyl) transferase: lipB.
4) [Glycine cleavage system H]-N6-octanoyl-L-lysine => Dihydrolipoylprotein. [Glycine cleavage system H]-N6-octanoyl-L-lysine + [Fe-S] cluster scaffold protein carrying a [4Fe-4S]2+ cluster + 2 S-Adenosyl-L-methionine + 2 Reduced [2Fe-2S] ferredoxin + 8 H+ <=> Dihydrolipoylprotein + [Fe-S] cluster scaffold protein + 2 Hydrogen sulfide + 4 Fe2+ + 2 L-Methionine + 2 5'-Deoxyadenosine + 2 Oxidized [2Fe-2S] ferredoxin (R12424, EC 2.8.1.8). Catalysed by lipoyl synthase: lipA.

[Glutathione biosynthesis, glutamate => glutathione (module M00118, complete in this genome)]
1) L-Glutamate => gamma-L-Glutamyl-L-cysteine. ATP + L-Glutamate + L-Cysteine <=> ADP + Orthophosphate + gamma-L-Glutamyl-L-cysteine (R00894, EC 6.3.2.2). Catalysed by glutamate---cysteine ligase: gshA (KHX94_15865).
2) gamma-L-Glutamyl-L-cysteine => Glutathione. ATP + gamma-L-Glutamyl-L-cysteine + Glycine <=> ADP + Orthophosphate + Glutathione (R00497, EC 6.3.2.3). Catalysed by glutathione synthase: gshB (KHX94_13250).

[Menaquinone biosynthesis, chorismate (+ polyprenyl-PP) => menaquinol (module M00116, partly present)]
1) Chorismate <=> Isochorismate (R01717, EC 5.4.4.2). Catalysed by menaquinone-specific isochorismate synthase: KHX94_08325.
2) Isochorismate => 2-Succinyl-5-enolpyruvyl-6-hydroxy-3-cyclohexene-1-carboxylate. Reaction R08165. No gene is listed for this step.
3) 2-Succinyl-5-enolpyruvyl-6-hydroxy-3-cyclohexene-1-carboxylate => (1R,6R)-6-Hydroxy-2-succinylcyclohexa-2,4-diene-1-carboxylate. 2-Succinyl-5-enolpyruvyl-6-hydroxy-3-cyclohexene-1-carboxylate <=> (1R,6R)-6-Hydroxy-2-succinylcyclohexa-2,4-diene-1-carboxylate + Pyruvate (R08166, EC 4.2.99.20). Catalysed by 2-succinyl-6-hydroxy-2,4-cyclohexadiene-1-carboxylate synthase: menH (KHX94_09855).
4) (1R,6R)-6-Hydroxy-2-succinylcyclohexa-2,4-diene-1-carboxylate => 2-Succinylbenzoate. 2-Succinylbenzoate + H2O <=> (1R,6R)-6-Hydroxy-2-succinylcyclohexa-2,4-diene-1-carboxylate (R04031, EC 4.2.1.113). Catalysed by o-succinylbenzoate synthase: menC (KHX94_09850).
5) 2-Succinylbenzoate => 2-Succinylbenzoyl-CoA. ATP + 2-Succinylbenzoate + CoA <=> AMP + Diphosphate + 2-Succinylbenzoyl-CoA (R04030, EC 6.2.1.26). Catalysed by o-succinylbenzoate---CoA ligase: menE (KHX94_09845).
6) 2-Succinylbenzoyl-CoA => 1,4-Dihydroxy-2-naphthoyl-CoA. 2-Succinylbenzoyl-CoA <=> 1,4-Dihydroxy-2-naphthoyl-CoA + H2O (R07263, EC 4.1.3.36). Catalysed by naphthoate synthase: KHX94_08850.
7) 1,4-Dihydroxy-2-naphthoyl-CoA => 1,4-Dihydroxy-2-naphthoate. 1,4-Dihydroxy-2-naphthoyl-CoA + H2O <=> 1,4-Dihydroxy-2-naphthoate + CoA (R07262, EC 3.1.2.28). Catalysed by 1,4-dihydroxy-2-naphthoyl-CoA hydrolase: KHX94_13740.
8) 1,4-Dihydroxy-2-naphthoate + all-trans-Polyprenyl diphosphate => Demethylmenaquinol. all-trans-Polyprenyl diphosphate + 1,4-Dihydroxy-2-naphthoate <=> Demethylmenaquinol + Diphosphate + CO2 (R10757, EC 2.5.1.74). Catalysed by 1,4-dihydroxy-2-naphthoate polyprenyltransferase: KHX94_03470.
9) Demethylmenaquinol => Menaquinol. Demethylmenaquinol + S-Adenosyl-L-methionine <=> Menaquinol + S-Adenosyl-L-homocysteine (R09736, EC 2.1.1.163). Catalysed by demethylmenaquinone methyltransferase / 2-methoxy-6-polyprenyl-1,4-benzoquinol methylase: ubiE.

[Heme biosynthesis, plants and bacteria, glutamate => heme (module M00121, partly present)]
1) L-Glutamate => L-Glutamyl-tRNA(Glu). Reaction R05578. No gene is listed for this step.
2) L-Glutamyl-tRNA(Glu) => (S)-4-Amino-5-oxopentanoate. L-Glutamyl-tRNA(Glu) + NADPH + H+ <=> (S)-4-Amino-5-oxopentanoate + tRNA(Glu) + NADP+ (R04109, EC 1.2.1.70). Catalysed by glutamyl-tRNA reductase: hemA (KHX94_14765).
3) (S)-4-Amino-5-oxopentanoate => 5-Aminolevulinate. 5-Aminolevulinate <=> (S)-4-Amino-5-oxopentanoate (R02272, EC 5.4.3.8). Catalysed by glutamate-1-semialdehyde 2,1-aminomutase: hemL (KHX94_02550).
4) 5-Aminolevulinate => Porphobilinogen. 2 5-Aminolevulinate <=> Porphobilinogen + 2 H2O (R00036, EC 4.2.1.24). Catalysed by porphobilinogen synthase: hemB (KHX94_17525).
5) Porphobilinogen => Hydroxymethylbilane. Reaction R00084. No gene is listed for this step.
6) Hydroxymethylbilane => Uroporphyrinogen III. Hydroxymethylbilane <=> Uroporphyrinogen III + H2O (R03165, EC 4.2.1.75). Catalysed by uroporphyrinogen-III synthase: KHX94_07005.
7) Uroporphyrinogen III => Coproporphyrinogen III. Uroporphyrinogen III <=> Coproporphyrinogen III + 4 CO2 (R03197, EC 4.1.1.37). Catalysed by uroporphyrinogen decarboxylase: hemE (KHX94_07225).
8) Coproporphyrinogen III => Protoporphyrinogen IX. Coproporphyrinogen III + Oxygen <=> Protoporphyrinogen IX + 2 CO2 + 2 H2O (R03220, EC 1.3.3.3). Catalysed by coproporphyrinogen III oxidase: hemF (KHX94_08505). Alternatively: Coproporphyrinogen III + 2 S-Adenosyl-L-methionine <=> Protoporphyrinogen IX + 2 CO2 + 2 L-Methionine + 2 5'-Deoxyadenosine (R06895, EC 1.3.98.3). Catalysed by oxygen-independent coproporphyrinogen III oxidase: hemN (KHX94_09135).
9) Protoporphyrinogen IX => Protoporphyrin. Protoporphyrinogen IX + 3 Quinone <=> Protoporphyrin + 3 Hydroquinone (R09489, EC 1.3.5.3). Catalysed by menaquinone-dependent protoporphyrinogen oxidase: hemG (KHX94_08560), hemG (KHX94_08570).
10) Protoporphyrin => Heme. Reaction R00310. No gene is listed for this step.

[Pimeloyl-ACP biosynthesis, BioC-BioH pathway, malonyl-ACP => pimeloyl-ACP (module M00572, partly present)]
1) Malonyl-[acyl-carrier protein] => Malonyl-[acp] methyl ester. S-Adenosyl-L-methionine + Malonyl-[acyl-carrier protein] <=> S-Adenosyl-L-homocysteine + Malonyl-[acp] methyl ester (R09543, EC 2.1.1.197). Catalysed by malonyl-CoA O-methyltransferase: KHX94_01730.
2) Malonyl-[acp] methyl ester => 3-Ketoglutaryl-[acp] methyl ester. Malonyl-[acp] methyl ester + Malonyl-[acyl-carrier protein] <=> 3-Ketoglutaryl-[acp] methyl ester + CO2 + Acyl-carrier protein (R10115, EC 2.3.1.179, 2.3.1.41). Catalysed by 3-oxoacyl-[acyl-carrier-protein] synthase I: fabB (KHX94_01105); 3-oxoacyl-[acyl-carrier-protein] synthase II: fabF (KHX94_00600).
3) 3-Ketoglutaryl-[acp] methyl ester => 3-Hydroxyglutaryl-[acp] methyl ester. 3-Ketoglutaryl-[acp] methyl ester + NADPH + H+ <=> 3-Hydroxyglutaryl-[acp] methyl ester + NADP+ (R10116, EC 1.1.1.100). Catalysed by 3-oxoacyl-[acyl-carrier protein] reductase: KHX94_10250, KHX94_16490.
4) 3-Hydroxyglutaryl-[acp] methyl ester => Enoylglutaryl-[acp] methyl ester. 3-Hydroxyglutaryl-[acp] methyl ester <=> Enoylglutaryl-[acp] methyl ester + H2O (R10117, EC 4.2.1.59). Catalysed by 3-hydroxyacyl-[acyl-carrier-protein] dehydratase: fabZ (KHX94_15500).
5) Enoylglutaryl-[acp] methyl ester => Glutaryl-[acp] methyl ester. Reaction R10118. No gene is listed for this step.
6) Glutaryl-[acp] methyl ester => 3-Ketopimeloyl-[acp] methyl ester. Glutaryl-[acp] methyl ester + Malonyl-[acyl-carrier protein] <=> 3-Ketopimeloyl-[acp] methyl ester + CO2 + Acyl-carrier protein (R10119, EC 2.3.1.179, 2.3.1.41). Catalysed by 3-oxoacyl-[acyl-carrier-protein] synthase I: fabB; 3-oxoacyl-[acyl-carrier-protein] synthase II: fabF.
7) 3-Ketopimeloyl-[acp] methyl ester => 3-Hydroxypimeloyl-[acp] methyl ester. 3-Ketopimeloyl-[acp] methyl ester + NADPH + H+ <=> 3-Hydroxypimeloyl-[acp] methyl ester + NADP+ (R10120, EC 1.1.1.100). Catalysed by 3-oxoacyl-[acyl-carrier protein] reductase: KHX94_10250, KHX94_16490.
8) 3-Hydroxypimeloyl-[acp] methyl ester => Enoylpimeloyl-[acp] methyl ester. 3-Hydroxypimeloyl-[acp] methyl ester <=> Enoylpimeloyl-[acp] methyl ester + H2O (R10121, EC 4.2.1.59). Catalysed by 3-hydroxyacyl-[acyl-carrier-protein] dehydratase: fabZ.
9) Enoylpimeloyl-[acp] methyl ester => Pimeloyl-[acyl-carrier protein] methyl ester. Reaction R10122. No gene is listed for this step.
10) Pimeloyl-[acyl-carrier protein] methyl ester => Pimeloyl-[acyl-carrier protein]. Reaction R09725. No gene is listed for this step.

[Riboflavin biosynthesis, plants and bacteria, GTP => riboflavin/FMN/FAD (module M00125, partly present)]
1) GTP => 2,5-Diamino-6-(5-phospho-D-ribosylamino)pyrimidin-4(3H)-one. Reaction R00425. No gene is listed for this step.
2) 2,5-Diamino-6-(5-phospho-D-ribosylamino)pyrimidin-4(3H)-one => 5-Amino-6-(5'-phosphoribosylamino)uracil. 2,5-Diamino-6-(5-phospho-D-ribosylamino)pyrimidin-4(3H)-one + H2O <=> 5-Amino-6-(5'-phosphoribosylamino)uracil + Ammonia (R03459, EC 3.5.4.26). Catalysed by diaminohydroxyphosphoribosylaminopyrimidine deaminase / 5-amino-6-(5-phosphoribosylamino)uracil reductase: ribD (KHX94_03750).
3) 5-Amino-6-(5'-phosphoribosylamino)uracil => 5-Amino-6-(5'-phospho-D-ribitylamino)uracil. 5-Amino-6-(5'-phospho-D-ribitylamino)uracil + NADP+ <=> 5-Amino-6-(5'-phosphoribosylamino)uracil + NADPH + H+ (R03458, EC 1.1.1.193). Catalysed by diaminohydroxyphosphoribosylaminopyrimidine deaminase / 5-amino-6-(5-phosphoribosylamino)uracil reductase: ribD.
4) 5-Amino-6-(5'-phospho-D-ribitylamino)uracil => 5-Amino-6-(1-D-ribitylamino)uracil. 5-Amino-6-(5'-phospho-D-ribitylamino)uracil + H2O <=> 5-Amino-6-(1-D-ribitylamino)uracil + Orthophosphate (R07280, EC 3.1.3.104). Catalysed by FMN hydrolase / 5-amino-6-(5-phospho-D-ribitylamino)uracil phosphatase: KHX94_06960.
5) New starting compound: D-Ribulose 5-phosphate => L-3,4-Dihydroxybutan-2-one 4-phosphate. D-Ribulose 5-phosphate <=> L-3,4-Dihydroxybutan-2-one 4-phosphate + Formate (R07281, EC 4.1.99.12). Catalysed by 3,4-dihydroxy 2-butanone 4-phosphate synthase: ribB (KHX94_08080).
6) 5-Amino-6-(1-D-ribitylamino)uracil + L-3,4-Dihydroxybutan-2-one 4-phosphate => 6,7-Dimethyl-8-(D-ribityl)lumazine. 5-Amino-6-(1-D-ribitylamino)uracil + L-3,4-Dihydroxybutan-2-one 4-phosphate <=> 6,7-Dimethyl-8-(D-ribityl)lumazine + 2 H2O + Orthophosphate (R04457, EC 2.5.1.78). Catalysed by 6,7-dimethyl-8-ribityllumazine synthase: ribE (KHX94_03735).
7) 6,7-Dimethyl-8-(D-ribityl)lumazine => Riboflavin. 2 6,7-Dimethyl-8-(D-ribityl)lumazine <=> Riboflavin + 5-Amino-6-(1-D-ribitylamino)uracil (R00066, EC 2.5.1.9). Catalysed by riboflavin synthase: KHX94_03745.
8) Riboflavin => FMN. Reaction R00549. No gene is listed for this step.
9) FMN => FAD. Reaction R00161. No gene is listed for this step.

[Cobalamin biosynthesis, cobyrinate a,c-diamide => cobalamin (module M00122, partly present)]
1) Cob(II)yrinate a,c diamide => Adenosyl cobyrinate a,c diamide. 2 ATP + 2 Cob(II)yrinate a,c diamide + [Reduced NADPH---hemoprotein reductase] <=> 2 Triphosphate + 2 Adenosyl cobyrinate a,c diamide + [Oxidized NADPH---hemoprotein reductase] (R12184, EC 2.5.1.17). Catalysed by cob(I)alamin adenosyltransferase: cobO (KHX94_05590).
2) Adenosyl cobyrinate a,c diamide => Adenosyl cobyrinate hexaamide. Reaction R05225. No gene is listed for this step.
3) Adenosyl cobyrinate hexaamide => Adenosyl cobinamide. ATP + Adenosyl cobyrinate hexaamide + (R)-1-Aminopropan-2-ol <=> ADP + Orthophosphate + Adenosyl cobinamide (R07302, EC 6.3.1.10). Catalysed by adenosylcobinamide-phosphate synthase: KHX94_15015.
4) Adenosyl cobinamide => Adenosyl cobinamide phosphate. Reaction R05221 or R06558. No gene is listed for this step.
* Alternative to steps 3-4: Adenosyl cobyrinate hexaamide => Adenosyl cobinamide phosphate. Adenosyl cobyrinate hexaamide + D-1-Aminopropan-2-ol O-phosphate + ATP <=> Adenosyl cobinamide phosphate + ADP + Orthophosphate (R06529, EC 6.3.1.10). Catalysed by adenosylcobinamide-phosphate synthase: KHX94_15015.
5) Adenosyl cobinamide phosphate => Adenosine-GDP-cobinamide. Reaction R05222. No gene is listed for this step.
6) New starting compound: Dimethylbenzimidazole => N1-(5-Phospho-alpha-D-ribosyl)-5,6-dimethylbenzimidazole. Nicotinate D-ribonucleotide + Dimethylbenzimidazole <=> Nicotinate + N1-(5-Phospho-alpha-D-ribosyl)-5,6-dimethylbenzimidazole + H+ (R04148, EC 2.4.2.21). Catalysed by nicotinate-nucleotide--dimethylbenzimidazole phosphoribosyltransferase: cobT (KHX94_05600).
7) N1-(5-Phospho-alpha-D-ribosyl)-5,6-dimethylbenzimidazole => alpha-Ribazole. N1-(5-Phospho-alpha-D-ribosyl)-5,6-dimethylbenzimidazole + H2O <=> alpha-Ribazole + Orthophosphate (R04594, EC 3.1.3.73). Catalysed by alpha-ribazole phosphatase: KHX94_05615.
8) Adenosine-GDP-cobinamide + alpha-Ribazole => Cobamide coenzyme. Cobamide coenzyme + GMP <=> Adenosine-GDP-cobinamide + alpha-Ribazole (R05223, EC 2.7.8.26). Catalysed by adenosylcobinamide-GDP ribazoletransferase: KHX94_05595.

[Siroheme biosynthesis, glutamyl-tRNA => siroheme (module M00846, partly present)]
1) L-Glutamyl-tRNA(Glu) => (S)-4-Amino-5-oxopentanoate. Reaction R04109 (hemA), as in step 2 of module M00121.
2) (S)-4-Amino-5-oxopentanoate => 5-Aminolevulinate. Reaction R02272 (hemL), as in step 3 of module M00121.
3) 5-Aminolevulinate => Porphobilinogen. Reaction R00036 (hemB), as in step 4 of module M00121.
4) Porphobilinogen => Hydroxymethylbilane. Reaction R00084. No gene is listed for this step.
5) Hydroxymethylbilane => Uroporphyrinogen III. Reaction R03165 (KHX94_07005), as in step 6 of module M00121.
6) Uroporphyrinogen III => Precorrin 2. 2 S-Adenosyl-L-methionine + Uroporphyrinogen III <=> 2 S-Adenosyl-L-homocysteine + Precorrin 2 (R03194, EC 2.1.1.107). Catalysed by uroporphyrin-III C-methyltransferase: cobA (KHX94_05255); uroporphyrin-III C-methyltransferase: KHX94_07010.
7) Precorrin 2 => Sirohydrochlorin. Precorrin 2 + NAD+ <=> Sirohydrochlorin + NADH + H+ (R03947, EC 1.3.1.76). Catalysed by precorrin-2 dehydrogenase: KHX94_02145.
8) Sirohydrochlorin => Siroheme. Reaction R02864. No gene is listed for this step.

[De novo pyrimidine biosynthesis, glutamine (+ PRPP) => UMP (module M00051, partly present)]
1) L-Glutamine => Carbamoyl phosphate. 2 ATP + L-Glutamine + HCO3- + H2O <=> 2 ADP + Orthophosphate + L-Glutamate + Carbamoyl phosphate (R00575, EC 6.3.5.5). Catalysed by carbamoyl-phosphate synthase small subunit: carA (KHX94_04570).
2) Carbamoyl phosphate => N-Carbamoyl-L-aspartate. Carbamoyl phosphate + L-Aspartate <=> Orthophosphate + N-Carbamoyl-L-aspartate (R01397, EC 2.1.3.2). Catalysed by aspartate carbamoyltransferase catalytic subunit: KHX94_02545.
3) N-Carbamoyl-L-aspartate => (S)-Dihydroorotate. Reaction R01993. No gene is listed for this step.
4) (S)-Dihydroorotate => Orotate. (S)-Dihydroorotate + Quinone <=> Orotate + Hydroquinone (R01868, EC 1.3.5.2). Catalysed by dihydroorotate dehydrogenase: pyrD (KHX94_17470).
5) Orotate + 5-Phospho-alpha-D-ribose 1-diphosphate => Orotidine 5'-phosphate. Orotidine 5'-phosphate + Diphosphate <=> Orotate + 5-Phospho-alpha-D-ribose 1-diphosphate (R01870, EC 2.4.2.10). Catalysed by orotate phosphoribosyltransferase: pyrE (KHX94_07565).
6) Orotidine 5'-phosphate => UMP. Orotidine 5'-phosphate <=> UMP + CO2 (R00965, EC 4.1.1.23). Catalysed by orotidine-5'-phosphate decarboxylase: pyrF (KHX94_19035).

[NAD biosynthesis, aspartate => quinolinate => NAD (module M00115, partly present)]
1) L-Aspartate => Iminoaspartate. L-Aspartate + Oxygen <=> Iminoaspartate + Hydrogen peroxide (R00481, EC 1.4.3.16). Catalysed by L-aspartate oxidase: nadB (KHX94_15110).
2) Iminoaspartate => Quinolinate. Reaction R04292. No gene is listed for this step.
3) Quinolinate => Nicotinate D-ribonucleotide. Nicotinate D-ribonucleotide + Diphosphate + CO2 <=> Quinolinate + 5-Phospho-alpha-D-ribose 1-diphosphate (R03348, EC 2.4.2.19). Catalysed by nicotinate-nucleotide pyrophosphorylase (carboxylating): nadC (KHX94_07290).
4) Nicotinate D-ribonucleotide => Deamino-NAD+. ATP + Nicotinate D-ribonucleotide <=> Diphosphate + Deamino-NAD+ (R03005, EC 2.7.7.18). Catalysed by nicotinate-nucleotide adenylyltransferase: nadD (KHX94_14615).
5) Deamino-NAD+ => NAD+. ATP + Deamino-NAD+ + Ammonia <=> AMP + Diphosphate + NAD+ (R00189, EC 6.3.1.5). Catalysed by NAD+ synthase: nadE (KHX94_00235).

[Pantothenate biosynthesis, valine/L-aspartate => pantothenate (module M00119, partly present)]
1) L-Valine <=> 3-Methyl-2-oxobutanoic acid. L-Valine + 2-Oxoglutarate <=> 3-Methyl-2-oxobutanoic acid + L-Glutamate (R01214, EC 2.6.1.42). Catalysed by branched-chain amino acid aminotransferase: KHX94_10605.
2) 3-Methyl-2-oxobutanoic acid => 2-Dehydropantoate. 5,10-Methylenetetrahydrofolate + 3-Methyl-2-oxobutanoic acid + H2O <=> Tetrahydrofolate + 2-Dehydropantoate (R01226, EC 2.1.2.11). Catalysed by 3-methyl-2-oxobutanoate hydroxymethyltransferase: panB (KHX94_05045).
3) 2-Dehydropantoate => (R)-Pantoate. (R)-Pantoate + NADP+ <=> 2-Dehydropantoate + NADPH + H+ (R02472, EC 1.1.1.169). Catalysed by 2-dehydropantoate 2-reductase: KHX94_14050, KHX94_14835.
4) New starting compound: L-Aspartate => beta-Alanine. Reaction R00489. No gene is listed for this step.
5) (R)-Pantoate + beta-Alanine => Pantothenate. ATP + (R)-Pantoate + beta-Alanine <=> AMP + Diphosphate + Pantothenate (R02473, EC 6.3.2.1). Catalysed by pantoate--beta-alanine ligase: panC (KHX94_05050).

[Pyridoxal phosphate biosynthesis, erythrose-4P => pyridoxal-P (module M00124, partly present)]
1) D-Erythrose 4-phosphate <=> 4-Phospho-D-erythronate. D-Erythrose 4-phosphate + NAD+ + H2O <=> 4-Phospho-D-erythronate + NADH + H+ (R01825, EC 1.2.1.72). Catalysed by D-erythrose 4-phosphate dehydrogenase: epd (KHX94_05100).
2) 4-Phospho-D-erythronate <=> 2-Oxo-3-hydroxy-4-phosphobutanoate. Reaction R04210. No gene is listed for this step.
3) 2-Oxo-3-hydroxy-4-phosphobutanoate <=> O-Phospho-4-hydroxy-L-threonine. Reaction R05085. No gene is listed for this step.
4) O-Phospho-4-hydroxy-L-threonine => 2-Amino-3-oxo-4-phosphonooxybutyrate. O-Phospho-4-hydroxy-L-threonine + NAD+ <=> 2-Amino-3-oxo-4-phosphonooxybutyrate + NADH + H+ (R05681, EC 1.1.1.262). Catalysed by 4-hydroxythreonine-4-phosphate dehydrogenase: pdxA (KHX94_04715).
5) 2-Amino-3-oxo-4-phosphonooxybutyrate => 3-Amino-2-oxopropyl phosphate. 2-Amino-3-oxo-4-phosphonooxybutyrate <=> 3-Amino-2-oxopropyl phosphate + CO2 (R07406, EC 1.1.1.262). Catalysed by 4-hydroxythreonine-4-phosphate dehydrogenase: pdxA.
6) 3-Amino-2-oxopropyl phosphate => Pyridoxine phosphate. 3-Amino-2-oxopropyl phosphate + 1-Deoxy-D-xylulose 5-phosphate <=> Pyridoxine phosphate + Orthophosphate + 2 H2O (R05838, EC 2.6.99.2). Catalysed by pyridoxine 5-phosphate synthase: pdxJ (KHX94_15160).
7) Pyridoxine phosphate => Pyridoxal phosphate. Reaction R00278. No gene is listed for this step.

[Molybdenum cofactor biosynthesis, GTP => molybdenum cofactor (module M00880, partly present)]
1) GTP => (8S)-3',8-Cyclo-7,8-dihydroguanosine 5'-triphosphate. GTP + S-Adenosyl-L-methionine + Reduced acceptor <=> (8S)-3',8-Cyclo-7,8-dihydroguanosine 5'-triphosphate + 5'-Deoxyadenosine + L-Methionine + Acceptor (R09394, EC 4.1.99.22). Catalysed by GTP 3',8-cyclase: moaA (KHX94_08210), moaA (KHX94_09495).
2) (8S)-3',8-Cyclo-7,8-dihydroguanosine 5'-triphosphate => Precursor Z. Reaction R11372. No gene is listed for this step.
3) Precursor Z => Molybdopterin. Precursor Z + 2 Thiocarboxy-[sulfur-carrier protein] <=> Molybdopterin + 2 Sulfur-carrier protein (R09395, EC 2.8.1.12). Catalysed by molybdopterin synthase catalytic subunit: moaE (KHX94_08195).
4) Molybdopterin => Adenylated molybdopterin. ATP + Molybdopterin <=> Diphosphate + Adenylated molybdopterin (R09726, EC 2.7.7.75). Catalysed by molybdopterin adenylyltransferase: mog (KHX94_09395).
5) Adenylated molybdopterin => Molybdoenzyme molybdenum cofactor. Adenylated molybdopterin + Molybdate <=> Molybdoenzyme molybdenum cofactor + AMP + H2O (R09735, EC 2.10.1.1). Catalysed by molybdopterin molybdotransferase: moeA (KHX94_08085), KHX94_09490.

[Biotin biosynthesis, pimeloyl-ACP/CoA => biotin (module M00123, partly present)]
1) Pimeloyl-[acyl-carrier protein] => 8-Amino-7-oxononanoate. Pimeloyl-[acyl-carrier protein] + L-Alanine <=> 8-Amino-7-oxononanoate + Acyl-carrier protein + CO2 (R10124, EC 2.3.1.47). Catalysed by 8-amino-7-oxononanoate synthase: KHX94_01735.
2) New starting compound: Pimeloyl-CoA => 8-Amino-7-oxononanoate. Pimeloyl-CoA + L-Alanine <=> 8-Amino-7-oxononanoate + CoA + CO2 (R03210, EC 2.3.1.47). Catalysed by 8-amino-7-oxononanoate synthase: KHX94_01735.
3) 8-Amino-7-oxononanoate => 7,8-Diaminononanoate. Reaction R03231. No gene is listed for this step.
4) 7,8-Diaminononanoate => Dethiobiotin. Reaction R03182. No gene is listed for this step.
5) Dethiobiotin => Biotin. Dethiobiotin + Sulfur donor + 2 S-Adenosyl-L-methionine + 2 e- + 2 H+ <=> Biotin + 2 L-Methionine + 2 5'-Deoxyadenosine (R01078, EC 2.8.1.6). Catalysed by biotin synthase: bioB (KHX94_01740).

[Adenine ribonucleotide biosynthesis, IMP => ADP,ATP (module M00049, partly present)]
1) IMP => N6-(1,2-Dicarboxyethyl)-AMP. GTP + IMP + L-Aspartate <=> GDP + Orthophosphate + N6-(1,2-Dicarboxyethyl)-AMP (R01135, EC 6.3.4.4). Catalysed by adenylosuccinate synthase: KHX94_06320.
2) N6-(1,2-Dicarboxyethyl)-AMP => AMP. Reaction R01083. No gene is listed for this step.
3) AMP => ADP. Reaction R00127 or R00333. No gene is listed for this step.
4) ADP => ATP. ATP + NDP <=> ADP + Nucleoside triphosphate (R00331, EC 2.7.4.6). Catalysed by nucleoside-diphosphate kinase: ndk.

[Further reactions]
* Thiamin monophosphate => Thiamin diphosphate. ATP + Thiamin monophosphate <=> ADP + Thiamin diphosphate (R00617, EC 2.7.4.16). Catalysed by thiamine-monophosphate kinase: thiL (KHX94_03725).
* L-Formylkynurenine => L-Kynurenine. L-Formylkynurenine + H2O <=> Formate + L-Kynurenine (R01959, EC 3.5.1.9). Catalysed by arylformamidase: KHX94_02650.
* 7,8-Dihydroneopterin => 6-(Hydroxymethyl)-7,8-dihydropterin. 7,8-Dihydroneopterin <=> Glycolaldehyde + 6-(Hydroxymethyl)-7,8-dihydropterin (R03504, EC 4.1.2.25). Catalysed by 7,8-dihydroneopterin aldolase/epimerase/oxygenase: folB (KHX94_02590).
* 6-(Hydroxymethyl)-7,8-dihydropterin => Dihydropteroate. 6-(Hydroxymethyl)-7,8-dihydropterin + 4-Aminobenzoate <=> Dihydropteroate + H2O (R03066, EC 2.5.1.15). Catalysed by dihydropteroate synthase: folP (KHX94_04540).
* 6-Hydroxymethyl-7,8-dihydropterin diphosphate => Dihydropteroate. 6-Hydroxymethyl-7,8-dihydropterin diphosphate + 4-Aminobenzoate <=> Diphosphate + Dihydropteroate (R03067, EC 2.5.1.15). Catalysed by dihydropteroate synthase: folP.
* Dihydrofolate <=> Tetrahydrofolate. Tetrahydrofolate + NAD+ <=> Dihydrofolate + NADH + H+ (R00936, EC 1.5.1.3). Catalysed by dihydrofolate reductase: KHX94_04760.
* Dihydrofolate <=> Tetrahydrofolate. Tetrahydrofolate + NADP+ <=> Dihydrofolate + NADPH + H+ (R00939, EC 1.5.1.3). Catalysed by dihydrofolate reductase: KHX94_04760.
* UDP-glucose => UDP-glucuronate. UDP-glucose + H2O + 2 NAD+ <=> UDP-glucuronate + 2 NADH + 2 H+ (R00286, EC 1.1.1.22). Catalysed by UDPglucose 6-dehydrogenase: KHX94_02380.
* Thiamin monophosphate => Thiamine. Thiamin monophosphate + H2O <=> Thiamine + Orthophosphate (R02135, EC 3.1.3.1). Catalysed by alkaline phosphatase: KHX94_12620, KHX94_12625, KHX94_13245, phoA (KHX94_13680).
* Pantothenate => D-4'-Phosphopantothenate. ATP + Pantothenate <=> ADP + D-4'-Phosphopantothenate (R03018, EC 2.7.1.33). Catalysed by type I pantothenate kinase: coaA (KHX94_07810).
* Dephospho-CoA => CoA. ATP + Dephospho-CoA <=> ADP + CoA (R00130, EC 2.7.1.24). Catalysed by dephospho-CoA kinase: coaE (KHX94_07315).
* 7,8-Dihydroneopterin 3'-triphosphate => 7,8-Dihydroneopterin. 7,8-Dihydroneopterin 3'-triphosphate + 3 H2O <=> 7,8-Dihydroneopterin + 3 Orthophosphate (R04620, EC 3.1.3.1). Catalysed by alkaline phosphatase: KHX94_12620, KHX94_12625, KHX94_13245, phoA; alkaline phosphatase D: KHX94_13120.
* Chorismate => 4-Amino-4-deoxychorismate. Chorismate + L-Glutamine <=> 4-Amino-4-deoxychorismate + L-Glutamate (R01716, EC 2.6.1.85). Catalysed by para-aminobenzoate synthetase component I: pabB (KHX94_18015).
* 4-Amino-4-deoxychorismate => 4-Aminobenzoate. 4-Amino-4-deoxychorismate <=> 4-Aminobenzoate + Pyruvate (R05553, EC 4.1.3.38). Catalysed by 4-amino-4-deoxychorismate lyase: pabC (KHX94_17345).
* Phylloquinone => Phylloquinol. Phylloquinone + NADH + H+ <=> Phylloquinol + NAD+ (R03816, EC 1.6.5.2). Catalysed by NAD(P)H dehydrogenase (quinone): KHX94_06805, KHX94_15955.
* Heme => Heme O. Heme + H2O + trans,trans-Farnesyl diphosphate <=> Heme O + Diphosphate (R07411, EC 2.5.1.141). Catalysed by heme o synthase: cyoE (KHX94_08840).
* Menaquinone => Menaquinol. Menaquinone + H+ + NADH <=> Menaquinol + NAD+ (R02964, EC 1.6.5.2). Catalysed by NAD(P)H dehydrogenase (quinone): KHX94_06805, KHX94_15955.
* NAD+ => NADP+. ATP + NAD+ <=> ADP + NADP+ (R00104, EC 2.7.1.23). Catalysed by NAD+ kinase: nadK (KHX94_03690).
* Dihydrofolate <=> Folate. Dihydrofolate + NAD+ <=> Folate + NADH + H+ (R02235, EC 1.5.1.3). Catalysed by dihydrofolate reductase: KHX94_04760.
* Folate => Tetrahydrofolate. Tetrahydrofolate + 2 NAD+ <=> Folate + 2 NADH + 2 H+ (R00937, EC 1.5.1.3). Catalysed by dihydrofolate reductase: KHX94_04760.
* Folate => Tetrahydrofolate. Tetrahydrofolate + 2 NADP+ <=> Folate + 2 NADPH + 2 H+ (R00940, EC 1.5.1.3). Catalysed by dihydrofolate reductase: KHX94_04760.
* Dihydrofolate <=> Folate. Dihydrofolate + NADP+ <=> Folate + NADPH + H+ (R02236, EC 1.5.1.3). Catalysed by dihydrofolate reductase: KHX94_04760.
* UDP-glucuronate <=> UDP-D-galacturonate (R01385, EC 5.1.3.6). Catalysed by UDP-glucuronate 4-epimerase: KHX94_02375.
* Enzyme N6-(dihydrolipoyl)lysine <=> Enzyme N6-(lipoyl)lysine. Enzyme N6-(dihydrolipoyl)lysine + NAD+ <=> Enzyme N6-(lipoyl)lysine + NADH + H+ (R07618, EC 1.8.1.4). Catalysed by dihydrolipoyl dehydrogenase: lpdA (KHX94_07260).
* L-Methionine => S-Adenosyl-L-methionine. Orthophosphate + Diphosphate + S-Adenosyl-L-methionine <=> ATP + L-Methionine + H2O (R00177, EC 2.5.1.6). Catalysed by S-adenosylmethionine synthetase: metK (KHX94_05110).
* Nicotinamide => Nicotinate. Nicotinamide + H2O <=> Nicotinate + Ammonia (R01268, EC 3.5.1.19). Catalysed by nicotinamidase/pyrazinamidase: KHX94_11295.
* Nicotinate => Nicotinate D-ribonucleotide. Nicotinate D-ribonucleotide + Diphosphate + ADP + Orthophosphate <=> Nicotinate + 5-Phospho-alpha-D-ribose 1-diphosphate + ATP + H2O + H+ (R01724, EC 6.3.4.21). Catalysed by nicotinate phosphoribosyltransferase: pncB (KHX94_11300).
* Cob(I)alamin => Cobamide coenzyme. ATP + Cob(I)alamin <=> Triphosphate + Cobamide coenzyme (R01492, EC 2.5.1.17). Catalysed by cob(I)alamin adenosyltransferase: cobO.
* L-Cysteine => [Enzyme]-S-sulfanylcysteine. [Enzyme]-cysteine + L-Cysteine <=> [Enzyme]-S-sulfanylcysteine + L-Alanine (R07460, EC 2.8.1.7). Catalysed by cysteine desulfurase: nifS (KHX94_12850).
* 7,8-Dihydrobiopterin => Tetrahydrobiopterin. Tetrahydrobiopterin + NADP+ <=> 7,8-Dihydrobiopterin + NADPH + H+ (R11765, EC 1.5.1.3). Catalysed by dihydrofolate reductase: KHX94_04760.

[Other genes on the map]
* folK (KHX94_02585): 2-amino-4-hydroxy-6-hydroxymethyldihydropteridine diphosphokinase [K00950; EC 2.7.6.3]
* KHX94_15340: SCP2 sterol-binding domain-containing protein [K24843]

[Modules complete in this genome]
* Pyrimidine ribonucleotide biosynthesis, UMP => UDP/UTP,CDP/CTP (M00052)
* C1-unit interconversion, prokaryotes (M00140)
* Ubiquinone biosynthesis, prokaryotes, chorismate (+ polyprenyl-PP) => ubiquinol (M00117)
* Glutathione biosynthesis, glutamate => glutathione (M00118)
* Lipoic acid biosynthesis, plants and bacteria, octanoyl-ACP => dihydrolipoyl-E2/H (M00881)
* Ubiquinone biosynthesis, O2-independent, prokaryotes, chorismate (+ polyprenyl-PP) => ubiquinol (M00989)
